A KEGG organism pathway
Organism: Escherichia coli O103:H2 12009 (EHEC) (Prokaryotes > Bacteria > Enterobacteria > Escherichia)
Derived from the reference map by orthology, which does not show that the pathway is active here.

[Reactions]
  5-Carboxy-2-pentenoyl-CoA => (3S)-3-Hydroxyadipyl-CoA. 5-Carboxy-2-pentenoyl-CoA + H2O <=> (3S)-3-Hydroxyadipyl-CoA (R06942, EC 4.2.1.17). Catalysed by enoyl-CoA hydratase: paaF (ECO103_1530); 3-hydroxyacyl-CoA dehydrogenase / enoyl-CoA hydratase / 3-hydroxybutyryl-CoA epimerase: yfcX (ECO103_2805); 3-hydroxyacyl-CoA dehydrogenase / enoyl-CoA hydratase / 3-hydroxybutyryl-CoA epimerase / enoyl-CoA isomerase: fadB (ECO103_4319).
  (3S)-3-Hydroxyadipyl-CoA => 3-Oxoadipyl-CoA. (3S)-3-Hydroxyadipyl-CoA + NAD+ <=> 3-Oxoadipyl-CoA + NADH + H+ (R06941, EC 1.1.1.35). Catalysed by 3-hydroxyacyl-CoA dehydrogenase / enoyl-CoA hydratase / 3-hydroxybutyryl-CoA epimerase: yfcX; 3-hydroxyacyl-CoA dehydrogenase / enoyl-CoA hydratase / 3-hydroxybutyryl-CoA epimerase / enoyl-CoA isomerase: fadB.

The pathway described above: Caprolactam degradation - Escherichia coli O103:H2 12009 (EHEC)
KEGG pathway eoh00930
Class: Metabolism > Xenobiotics biodegradation and metabolism
